Sulfur relay system - Wolbachia endosymbiont of Drosophila simulans wNo
KEGG pathway wed04122
Organism: Wolbachia endosymbiont of Drosophila simulans wNo (Prokaryotes > Bacteria > Alphaproteobacteria > Wolbachia)
The steps and any description are KEGG's general ones. This genome's genes are matched to them by orthology.
Class: Genetic Information Processing > Folding, sorting and degradation

Ubiquitin and ubiquitin-like proteins (Ubls) are signalling messengers that control many cellular functions, such as cell proliferation, apoptosis, and DNA repair. It is suggested that Ub-protein modification evolved from prokaryotic sulfurtransfer systems. Molybdenum cofactor (Moco) and thiamin are sulfur-containing cofactors whose biosynthesis includes a key sulfur transfer step that uses unique sulfur carrier proteins, MoaD and ThiS. Ubiquitin, MoaD, and ThiS are all structurally related proteins whose C-termini are activated through adenylation by homologous E1-like enzymes. s2T biosynthesis may share similar chemistry with Moco and thiamin synthesis. In Saccharomyces cerevisiae, Urm1 and Uba4 function as part of a ubl protein conjugation system, though they have sequence homology to bacterial sulfur-transfer enzymes and the ability to function in sulfur transfer.

Genes
* wNo_04790: Aminotransferase, class V [K04487; EC 2.8.1.7]
* iscS (wNo_05060): Cysteine desulfurase [K04487; EC 2.8.1.7]
* trmU (wNo_04600): tRNA-specific 2-thiouridylase MnmA [K00566; EC 2.8.1.13]
